Purine and Pyrimidine Biosynthesis in Klebsiella pneumoniae strain KP12781
Subsystem of iYL1228 strain model KP12781, a genome-scale metabolic model of Klebsiella pneumoniae strain KP12781. It holds 24 reactions and 22 genes.

- 5-amino-1-(5-phospho-D-ribosyl)imidazole-4-carboxylate ⇌ 5-phosphoribosyl-5-carboxyaminoimidazole in the cytosol. Phosphoribosylaminoimidazole carboxylase (mutase rxn) (EC 5.4.99.18), encoded by purE.
- L-Aspartate + Carbamoyl phosphate → N-Carbamoyl-L-aspartate + H+ + Phosphate in the cytosol. Aspartate carbamoyltransferase (EC 2.1.3.2), encoded by pyrB and pyrI.
- (S)-Dihydroorotate + H2O ⇌ N-Carbamoyl-L-aspartate + H+ in the cytosol. Dihydroorotase (EC 3.5.2.3), encoded by pyrC.
- ATP C10H12N5O13P3 + L-Glutamine + H2O + UTP C9H11N2O15P3 → ADP C10H12N5O10P2 + CTP C9H12N3O14P3 + L-Glutamate + 2 H+ + Phosphate in the cytosol. CTP synthase (glutamine) (EC 6.3.4.2), encoded by pyrG.
- (S)-Dihydroorotate + Ubiquinone-8 → Orotate C5H3N2O4 + Ubiquinol-8 in the cytosol. Dihydoorotic acid dehydrogenase (quinone8), encoded by pyrD.
- Orotidine 5'-phosphate + Diphosphate ⇌ Orotate C5H3N2O4 + 5-Phospho-alpha-D-ribose 1-diphosphate in the cytosol. Orotate phosphoribosyltransferase (EC 2.4.2.10), encoded by pyrE.
- L-Glutamine + H2O + 5-Phospho-alpha-D-ribose 1-diphosphate → L-Glutamate + Diphosphate + 5-Phospho-beta-D-ribosylamine in the cytosol. Glutamine phosphoribosyldiphosphate amidotransferase (EC 2.4.2.14), encoded by purF.
- ATP C10H12N5O13P3 + Glycine + 5-Phospho-beta-D-ribosylamine ⇌ ADP C10H12N5O10P2 + N1-(5-Phospho-D-ribosyl)glycinamide + H+ + Phosphate in the cytosol. Phosphoribosylglycinamide synthase (EC 6.3.4.13), encoded by purD.
- 10-Formyltetrahydrofolate + N1-(5-Phospho-D-ribosyl)glycinamide ⇌ N2-Formyl-N1-(5-phospho-D-ribosyl)glycinamide + H+ + 5,6,7,8-Tetrahydrofolate in the cytosol. Phosphoribosylglycinamide formyltransferase (EC 2.1.2.2), encoded by purN.
- ATP C10H12N5O13P3 + N2-Formyl-N1-(5-phospho-D-ribosyl)glycinamide + L-Glutamine + H2O → ADP C10H12N5O10P2 + 2-(Formamido)-N1-(5-phospho-D-ribosyl)acetamidine + L-Glutamate + H+ + Phosphate in the cytosol. Phosphoribosylformylglycinamidine synthase (EC 6.3.5.3), encoded by purL.
- ATP C10H12N5O13P3 + 2-(Formamido)-N1-(5-phospho-D-ribosyl)acetamidine → ADP C10H12N5O10P2 + 5-amino-1-(5-phospho-D-ribosyl)imidazole + 2 H+ + Phosphate in the cytosol. Phosphoribosylaminoimidazole synthase (EC 6.3.3.1), encoded by purM.
- 5-amino-1-(5-phospho-D-ribosyl)imidazole + ATP C10H12N5O13P3 + Bicarbonate → 5-phosphoribosyl-5-carboxyaminoimidazole + ADP C10H12N5O10P2 + H+ + Phosphate in the cytosol. Phosphoribosylaminoimidazole carboxylase (EC 6.3.4.18), encoded by purK.
- 10-Formyltetrahydrofolate + 5-Amino-1-(5-Phospho-D-ribosyl)imidazole-4-carboxamide ⇌ 5-Formamido-1-(5-phospho-D-ribosyl)imidazole-4-carboxamide + 5,6,7,8-Tetrahydrofolate in the cytosol. Phosphoribosylaminoimidazolecarboxamide formyltransferase (EC 2.1.2.3), encoded by purH.
- H2O + IMP C10H11N4O8P ⇌ 5-Formamido-1-(5-phospho-D-ribosyl)imidazole-4-carboxamide in the cytosol. IMP cyclohydrolase (EC 2.1.2.3, 3.5.4.10), encoded by purH.
- ATP C10H12N5O13P3 + Formate + N1-(5-Phospho-D-ribosyl)glycinamide → ADP C10H12N5O10P2 + N2-Formyl-N1-(5-phospho-D-ribosyl)glycinamide + H+ + Phosphate in the cytosol. GAR transformylase-T (EC 2.1.2, 2.1.2.-), encoded by purT.
- (S)-Dihydroorotate + Menaquinone 8 → Menaquinol 8 + Orotate C5H3N2O4 in the cytosol. Dihydroorotic acid (menaquinone-8), encoded by pyrD.
- H+ + Orotidine 5'-phosphate → CO2 + UMP C9H11N2O9P in the cytosol. Orotidine-5'-phosphate decarboxylase (EC 4.1.1.23), encoded by pyrF.
- 5-amino-1-(5-phospho-D-ribosyl)imidazole-4-carboxylate + L-Aspartate + ATP C10H12N5O13P3 ⇌ (S)-2-[5-Amino-1-(5-phospho-D-ribosyl)imidazole-4-carboxamido]succinate + ADP C10H12N5O10P2 + H+ + Phosphate in the cytosol. Phosphoribosylaminoimidazolesuccinocarboxamide synthase (EC 6.3.2.6), encoded by purC.
- (S)-2-[5-Amino-1-(5-phospho-D-ribosyl)imidazole-4-carboxamido]succinate ⇌ 5-Amino-1-(5-Phospho-D-ribosyl)imidazole-4-carboxamide + Fumarate in the cytosol. Adenylosuccinate lyase (EC 4.3.2.2), encoded by purB.
- N6-(1,2-Dicarboxyethyl)-AMP ⇌ AMP C10H12N5O7P + Fumarate in the cytosol. Adenylsuccinate lyase (EC 4.3.2.2), encoded by purB.
- L-Aspartate + GTP C10H12N5O14P3 + IMP C10H11N4O8P → N6-(1,2-Dicarboxyethyl)-AMP + GDP C10H12N5O11P2 + 2 H+ + Phosphate in the cytosol. Adenylosuccinate synthase (EC 6.3.4.4), encoded by purA.
- GMP C10H12N5O8P + 2 H+ + NADPH → IMP C10H11N4O8P + NADP+ + Ammonium in the cytosol. GMP reductase (EC 1.7.1.7), encoded by guaC.
- H2O + IMP C10H11N4O8P + NAD+ → H+ + NADH + Xanthosine 5'-phosphate in the cytosol. IMP dehydrogenase (EC 1.1.1.205), encoded by guaB.
- ATP C10H12N5O13P3 + L-Glutamine + H2O + Xanthosine 5'-phosphate → AMP C10H12N5O7P + L-Glutamate + GMP C10H12N5O8P + 2 H+ + Diphosphate in the cytosol. GMP synthase (EC 6.3.5.2), encoded by guaA.